# Cationic antimicrobial peptide (CAMP) resistance - Xylella fastidiosa 9a5c
KEGG pathway xfa01503
Organism: Xylella fastidiosa 9a5c (Prokaryotes > Bacteria > other Gammaproteobacteria > Xylella)
The steps and any description are KEGG's general ones. This genome's genes are matched to them by orthology.
Class: Human Diseases > Drug resistance: antimicrobial

[Interactions and regulation (reference wiring, genes placed by orthology)]
* C18G peptide activates XF_0390 [phoQ].
* XF_0390 [phoQ] activates XF_0389 [phoP].
* XF_2093 [acrA] binds XF_2094 [acrB].
* The complex of XF_2093 [acrA] + XF_2094 [acrB] binds XF_2586 [tolC].
* XF_1043 [lpxA] activates KDO2-lipid A.

[Genes]
* XF_0390: two-component system, sensor protein [K07637; EC 2.7.13.3]
* XF_0389: two-component system, regulatory protein [K07660]
* XF_0375: inner membrane protein [K03760; EC 2.7.8.43]
* XF_0759: N-acetylmuramoyl-L-alanine amidase precursor [K01448; EC 3.5.1.28]
* XF_0285: heat shock protein [K04771; EC 3.4.21.107]
* XF_2241: periplasmic protease [K04771; EC 3.4.21.107]
* XF_1437: thiol:disulfide interchange protein [K03673; EC 1.8.4.15]
* XF_1436: disulfide oxidoreductase [K03673; EC 1.8.4.15]
* XF_2093: precursor of drug resistance protein [K03585]
* XF_2094: multidrug-efflux transporter [K18138]
* XF_2586: outer membrane export factor [K12340]
* XF_1043: UDP-N-acetylglucosamine acyltransferase [K00677; EC 2.3.1.129]
* XF_1641: conserved hypothetical protein [K14205; EC 2.3.2.3]
